AGORA2 Escherichia coli KTE42: Fructose and mannose metabolism
Organism: Escherichia coli KTE42
25 reactions and 45 genes.

- H2O + 2(alpha-D-Mannosyl-6-phosphate)-D-glycerate ⇌ D-glycerate + D-Mannose 6-phosphate in the cytosol. 2-O-alpha-mannosyl-6-phosphate-D-glycerate hydrolase, encoded by WP_000648976.1.
- D-Mannose 6-phosphate ⇌ D-Fructose 6-phosphate in the cytosol. Mannose-6-Phosphate Isomerase (EC 5.3.1.8), encoded by WGE_RS10885 or WP_001170664.1.
- ADP + D-Fructose 6-phosphate ⇌ AMP + D-Fructose 1,6-bisphosphate + H+ in the cytosol. ADP:D-fructose-6-phosphate 1-phosphotransferase, encoded by WP_000350265.1 or WP_000621656.1 or WP_001300603.1 or WGE_RS19355 or WGE_RS00475.
- D-Mannitol 1-phosphate + NAD+ ⇌ D-Fructose 6-phosphate + H+ + NADH in the cytosol. mannitol-1-phosphate 5-dehydrogenase (EC 1.1.1.17), encoded by (WP_071524900.1 or WP_071524622.1 or WGE_RS01245 or WP_000645420.1) or (WP_071524900.1 or WGE_RS01245 or WP_071524622.1 or WP_000645420.1).
- NAD+ + D-Sorbitol 6-phosphate ⇌ D-Fructose 6-phosphate + H+ + NADH in the cytosol. sorbitol-6-phosphate dehydrogenase (EC 1.1.1.140), encoded by WGE_RS05785 or WGE_RS05785.
- 2-(alpha-D-Mannosyl)-3-phosphoglycerate + H2O ⇌ H+ + 2(alpha-D-Mannosyl)-D-glycerate + phosphate in the cytosol. alpha-D-mannosyl-3-phosphoglycerate phosphohydrolase, encoded by WP_001381038.1.
- beta-D-Fructose 2-phosphate + H2O ⇌ D-Fructose + H+ + phosphate in the cytosol. D-Fructose 2-phosphate phosphatase, encoded by WP_001447080.1.
- ATP + D-Fructose → ADP + D-Fructose 6-phosphate + H+ in the cytosol. Hexokinase (D-Fructose:ATP) (EC 2.7.1.1, 2.7.1.4), no gene assigned.
- ATP + D-Fructose → ADP + D-Fructose 1-phosphate + H+ in the cytosol. Ketohexokinase (EC 2.7.1.3), encoded by WGE_RS20945.
- D-Fructose 1-phosphate ⇌ Dihydroxyacetone phosphate + D-Glyceraldehyde in the cytosol. D-Fructose 1-Phosphate D-Glyceraldehyde-3-Phosphate-Lyase (EC 4.1.2.13), encoded by WGE_RS04585 or WP_000440781.1.
- L-Fuculose 1-phosphate ⇌ Dihydroxyacetone phosphate + (S)-lactaldehyde in the cytosol. L-fuculose 1-phosphate aldolase (EC 4.1.2.17), encoded by WGE_RS05310 or WGE_RS03585.
- L-Rhamnulose 1-phosphate ⇌ Dihydroxyacetone phosphate + (S)-lactaldehyde in the cytosol. Rhamnulose-1-phosphate aldolase (EC 4.1.2.19), encoded by WP_001179745.1 or WGE_RS21305.
- ATP + D-Glyceraldehyde → ADP + Glyceraldehyde 3-phosphate + H+ in the cytosol. Triokinase (EC 2.7.1.28), encoded by WP_001333621.1 or WGE_RS16080.
- D-glucose ⇌ D-Fructose in the cytosol. xylose isomerase (EC 5.3.1.5), encoded by (WP_001149591.1 or WGE_RS01425) or (WGE_RS20710 or WP_000789986.1).
- ATP + Erythritol ⇌ ADP + D-Erythritol 4-phosphate in the cytosol. ATP:erythritol 4-phosphotransferase, encoded by WGE_RS21190 or WP_000136788.1.
- beta-D-fructofuranose 2,6-bisphosphate(4-) + H2O → D-Fructose 6-phosphate + phosphate in the cytosol. Fructose-2, 6-Bisphosphate 2-Phosphatase (EC 3.1.3.46), encoded by WGE_RS16240.
- L-fucose ⇌ L-fuculose in the cytosol. L-fucose isomerase (EC 5.3.1.25), encoded by WGE_RS05300 or WP_000724153.1.
- ATP + L-fuculose → ADP + L-Fuculose 1-phosphate + H+ in the cytosol. L-fuculokinase (EC 2.7.1.51), encoded by WGE_RS05295 or WP_000808393.1.
- ATP + L-fucose → ADP + L-Fucose 1-phosphate + H+ in the cytosol. Fucokinase (EC 2.7.1.52), encoded by WP_000091263.1 or WGE_RS08150.
- ATP + D-Mannose → ADP + H+ + D-Mannose 6-phosphate in the cytosol. Hexokinase (D-Mannose:ATP) (EC 2.7.1.1, 2.7.1.7), no gene assigned.
- H2O + mannotriose (beta-1,4) ⇌ D-Galactose + Melibiose in the cytosol. Alpha-galactosidase (EC 3.2.1.22), encoded by WGE_RS20215.
- H2O + D-Mannitol 1-phosphate → D-Mannitol + phosphate in the cytosol. mannitol 1 phosphatase, encoded by WGE_RS13865.
- L-Rhamnose ⇌ L-Rhamnulose in the cytosol. L-rhamnose isomerase (EC 5.3.1.14), encoded by (WGE_RS21300 or WP_001311268.1) or (WGE_RS21300 or WP_001311268.1).
- ATP + L-Rhamnulose → ADP + H+ + L-Rhamnulose 1-phosphate in the cytosol. rhamnulokinase (EC 2.7.1.5), encoded by WP_000144073.1 or WGE_RS21295.
- H2O + NAD+ + Salicylaldehyde ⇌ 2 H+ + NADH + Salicylic acid, o-Hydroxybenzoic acid in the cytosol. salicylaldehyde:NAD+ oxidoreductase, encoded by WGE_RS02100 or WP_000799956.1.

Genes: WP_000350265.1, WP_000621656.1, WP_001300603.1, WGE_RS19355, WGE_RS00475, WP_000648976.1, WP_001381038.1, WP_001447080.1, WGE_RS21190, WP_000136788.1, WGE_RS04585, WP_000440781.1, WGE_RS16240, WGE_RS05300, WP_000724153.1, WGE_RS05295, WP_000808393.1, WGE_RS05310, WGE_RS03585, WP_000091263.1, WGE_RS08150, WGE_RS20945, WP_071524900.1, WP_071524622.1, WGE_RS01245, WP_000645420.1, WGE_RS10885, WP_001170664.1, WGE_RS20215, WGE_RS13865, WGE_RS21300, WP_001311268.1, WP_000144073.1, WGE_RS21295, WP_001179745.1, WGE_RS21305, WGE_RS05785, WGE_RS02100, WP_000799956.1, WP_001333621.1, WGE_RS16080, WP_001149591.1, WGE_RS01425, WGE_RS20710, WP_000789986.1